AGORA 1.03 Streptococcus pneumoniae G54: Glyoxylate and dicarboxylate metabolism
Organism: Streptococcus pneumoniae G54
3 reactions and 2 genes.

reaction | equation | compartment | EC | gene rule | PMID
Phosphoglycolate Phosphatase | 2-phosphonatoglycolate(3-) + H2O → glycolate + phosphate | cytosol | 3.1.3.18 | g.1878.peg.546 | -
tartronate semialdehyde reductase | 2-Hydroxy-3-oxopropanoate + H+ + NADH ⇌ D-glycerate + NAD+ | cytosol | 1.1.1, 1.1.1.60 | g.1878.peg.598 or g.1878.peg.598 | -
tartronate semialdehyde reductase, NADP | 2-Hydroxy-3-oxopropanoate + H+ + NADPH → D-glycerate + NADP+ | cytosol | - | g.1878.peg.598 or g.1878.peg.598 | -